Parabacteroides distasonis ATCC 8503 (maitevs/proyecto_redes): genome-scale metabolic model of Parabacteroides distasonis ATCC 8503
File Parabacteroides_distasonis_ATCC_8503_AGORA2_v2.01.xml in the GitHub repository maitevs/proyecto_redes.

The model has 2339 reactions, 1977 metabolites and 815 genes. Metabolites by compartment: cytosol 1050, extracellular 473, periplasm 454.
The model file names no subsystems; reactions are grouped by the subsystem or pathway that their identifiers have in BiGG, VMH, KEGG or MetaCyc, so a group may be only a fragment of its pathway.

Subsystems (reactions, genes):
- Exchange and demand reactions: 480, 0
- Transport, periplasmatic: 472, 0
- Glycerophospholipid metabolism: 189, 13
- Drug metabolism: 180, 6
- Cofactor and Prosthetic Group Biosynthesis: 82, 82
- Fatty acid synthesis: 81, 17
- Nucleotide Salvage Pathway: 59, 30
- Alternate Carbon Metabolism: 59, 74
- Transport, Outer Membrane Porin: 53, 0
- Cell Envelope Biosynthesis: 52, 45
- Cell wall biosynthesis: 44, 13
- Transport, Inner Membrane: 32, 0
- Arginine and proline metabolism: 30, 31
- Lipopolysaccharide Biosynthesis / Recycling: 27, 9
- Tyrosine, Tryptophan, and Phenylalanine Metabolism: 22, 25
- Valine, leucine, and isoleucine metabolism: 21, 13
- Purine and Pyrimidine Biosynthesis: 19, 26
- Glycolysis / Gluconeogenesis: 18, 33
- Histidine metabolism: 16, 13
- Reactions with no subsystem: 16, 16
- Folate Metabolism: 16, 18
- Nucleotide interconversion: 15, 10
- Pentose phosphate pathway: 15, 17
- Peptide metabolism: 15, 6
- Oxidative Phosphorylation: 13, 8
- Exchange/demand reaction: 12, 100
- Citric Acid Cycle: 11, 13
- Biotin metabolism: 11, 4
- Pyruvate metabolism: 9, 17
- Threonine and Lysine Metabolism: 9, 8
- Starch and sucrose metabolism: 9, 10
- Alanine and Aspartate Metabolism: 8, 15
- Glutamate metabolism: 8, 13
- Porphyrin and chlorophyll metabolism: 8, 10
- Methionine Metabolism: 7, 9
- Glycine, serine, alanine, and threonine metabolism: 7, 8
- Transport, Outer Membrane: 7, 0
- Inorganic Ion Transport and Metabolism: 7, 0
- Transport: 7, 0
- NAD Metabolism: 6, 7
- Vitamins and Cofactor Biosynthesis: 6, 6
- Terpenoid backbone biosynthesis: 6, 3
- Cysteine Metabolism: 5, 11
- Aminosugar metabolism: 5, 8
- Methionine and cysteine metabolism: 5, 12
- Glycine and Serine Metabolism: 5, 7
- Pyrimidine catabolism: 4, 4
- Fructose and mannose metabolism: 4, 6
- Vitamin B6 metabolism: 4, 5
- Vitamin B12 metabolism: 4, 6
- Lysine metabolism: 4, 4
- Amino Acid Metabolism: 4, 6
- Ubiquinone and other terpenoid-quinone biosynthesis: 4, 5
- Plant polysaccharide degradation: 4, 2
- Membrane Lipid Metabolism: 4, 8
- Lipopolysaccharide biosynthesis: 4, 3
- Peptidoglycan Metabolism: 4, 3
- Phenylalanine metabolism: 3, 6
- TETRAHYDROBIOPTERIN METABOLISM: 3, 1
- COA SYNTHESIS: 3, 6
- Nucleotide Metabolism: 3, 3
- Transport, extracellular: 3, 6
- Pentose and glucuronate interconversions: 3, 13
- Cofactor biosynthesis: Thiamine (B1): 3, 3
- Respiration: 3, 0
- Bile acid metabolism: 3, 0
- Glyoxylate Metabolism: 2, 1
- Anaplerotic Reactions: 2, 2
- Methylglyoxal Metabolism: 2, 2
- Purine synthesis: 2, 3
- Valine, leucine and isoleucine degradation: 2, 0
- Central Metabolism: 2, 7
- Aminosugars metabolism: 2, 9
- Teichoic acid biosynthesis: 2, 2
- Purine metabolism: 2, 2
- Tyrosine metabolism: 2, 1
- Galactose metabolism: 2, 3
- Aminobenzoate degradation: 2, 5
- Phenylalanine, tyrosine and tryptophan biosynthesis: 2, 3
- Glyoxylate and dicarboxylate metabolism: 2, 2
- Folate biosynthesis: 2, 2
- Riboflavin metabolism: 2, 2
- Peptidoglycan biosynthesis: 2, 2
- ROS Detoxification: 2, 2
- Inositol phosphate metabolism: 2, 1
- Propanoate metabolism: 2, 7
- Selenoamino acid metabolism: 1, 1
- Tetrahydrobiopterin: 1, 1
- Nucleotides: 1, 2
- Pyrimidine metabolism: 1, 2
- Lysine biosynthesis: 1, 1
- TCA cycle: 1, 2
- Cofactor biosynthesis: Vitamin B12: 1, 1
- Energy Production and Conversion: 1, 2
- One carbon pool by folate: 1, 2
- Amino acids and related molecules: 1, 1
- Gluconeogenesis: 1, 1
- Other Amino Acid Metabolism: 1, 1
- Lipids: 1, 1
- Fatty Acid Metabolism: 1, 1
- Ubiquinone Biosynthesis: 1, 1
- Urea cycle/amino group metabolism: 1, 2
- Cholesterol metabolism: 1, 2
- N-Glycan biosynthesis: 1, 1
- Alternate Carbon and Nitrogen source, Dipeptide Metabolism: 1, 6
- Nitrogen metabolism: 1, 1
- Nucleotides and nucleic acids: 1, 1
- Pyrimidine synthesis: 1, 1
- CoA Biosynthesis: 1, 1
- Cofactor and Prosthetic Group Metabolism: 1, 6
- Thiamine metabolism: 1, 1
- Sulfur metabolism: 1, 1
- Purine catabolism: 1, 1
- UREA CYCLE: 1, 1
- Phosphonate and phosphinate metabolism: 1, 1
- Alternate Carbon and Nitrogen source, Amines and Polyamines Metabolism: 1, 1
- Fatty Acid Degradation: 1, 6
- Fatty acid activation: 1, 6
- Glycine, serine and threonine metabolism: 1, 1
- Vitamin B2 metabolism: 1, 2
- Nitrate Reduction Pathway: 1, 2
- aminophosphonate metabolism: 1, 1
- LIPOATE METABOLISM: 1, 1
- Cell wall: 1, 3
- Glycerolipid metabolism: 1, 2
- Butanoate metabolism: 1, 3
- Tryptophan metabolism: 1, 1
- Heparan sulfate degradation: 1, 5
- Transport, ABC system: 1, 0
- Alanine, aspartate and glutamate metabolism: 1, 1

Biomass reaction Biomass0: 0.0030965 10-Formyltetrahydrofolate + 0.0030965 2-Demethylmenaquinone 8 + 0.0030965 5-Methyltetrahydrofolate + 0.0030965 Acyl carrier protein + 0.025011 Peptidoglycan polymer (n subunits) + 0.0030965 Adenosylcobalamin + 0.42793 L-alanine + 0.0030965 S-Adenosyl-L-methionine + 0.2467 L-arginine + 0.20083 L-asparagine + 0.20083 L-aspartate + 40.1102 ATP-energy + 0.0030965 Calcium(2+) + 0.0030965 Chloride + 0.010648 Cardiolipin (tetraoctadecanoyl, n-C18:0) + 0.010648 Cardiolipin (14-methyl-hexadecanoyl, anteiso-C17) + 0.010648 Cardiolipin (15-methyl-hexadecanoyl, iso-C17) + 0.0030965 Coenzyme A + 0.0030965 Co2+ + 0.025011 Core oligosaccharide lipid A + 0.084104 CTP + 0.0030965 Cu2+ + 0.076146 L-cysteine + 0.016021 DATP + 0.016021 DCTP + 0.016021 DGTP + DNA replication + 0.02504 DTDP-L-rhamnose + 0.016021 DTTP + 0.0030965 Flavin adenine dinucleotide oxidized + 0.0030965 Fe2+ + 0.0030965 Fe3+ + 0.21909 L-glutamine + 0.21909 L-glutamate + 0.50987 Glycine + 0.0030965 Reduced glutathione + 0.13541 GTP + 35.5403 Water + 0.079264 L-histidine + 0.2418 L-isoleucine + 0.0030965 Potassium + 0.02504 KDO(2)-lipid IV(A) with laurate + 0.37539 L-leucine + 0.28544 L-lysine + 0.1278 L-methionine + 0.0030965 Magnesium (Mg2+) + 0.0030965 Mn2+ + 0.0030965 Menaquinone 8 + 0.0030965 Nicotinamide adenine dinucleotide + 0.0030965 Nicotinamide adenine dinucleotide phosphate + 0.010648 pe180 + 0.010648 peai17 + 0.010648 pei17 + 0.010648 pg180 + 0.010648 Phosphatidylglycerol (14-methyl-hexadecanoyl, anteiso-C17) + 0.010648 Phosphatidylglycerol (15-methyl-hexadecanoyl, iso-C17) + 0.15452 L-phenylalanine + 0.0030965 Protoheme + 0.18435 L-proline + Protein biosynthesis + 0.0030965 Putrescine + 0.0030965 Pyridoxal 5-phosphate + 0.0030965 Ubiquinone-8 + 0.0030965 Riboflavin + RNA transcription + 0.17946 L-serine + 0.0030965 Siroheme + 0.0030965 Sulfate + 0.0030965 Spermidine + 0.0030965 5,6,7,8-Tetrahydrofolate + 0.0030965 Thiamine diphosphate + 0.21107 L-threonine + 0.047202 L-tryptophan + 0.12068 L-tyrosine + 0.025011 Undecaprenyl diphosphate + 0.090832 UTP + 0.35223 L-valine + 0.0030965 Zinc => 0.025011 Peptidoglycan polymer (n-1 subunits) + 40 ADP + 0.0030965 Apoprotein [Acyl Carrier Protein] + Produced biomass + 0.0030965 Cobinamide + 0.0030965 5,6-Dimethylbenzimidazole + 40 Proton + 39.9969 Hydrogenphosphate + 0.4846 Diphosphate